A KEGG organism pathway
Organism: Burkholderia mallei NCTC 10229 (Prokaryotes > Bacteria > Betaproteobacteria > Burkholderia)
The steps and any description are KEGG's general ones. This genome's genes are matched to them by orthology.

[Reaction sequence 1 (genes listed for only part of it)]
1) L-Glutamate => 4-Aminobutanoate. Reaction R00261. No gene is listed for this step.
2) 4-Aminobutanoate <=> Succinate semialdehyde. 4-Aminobutanoate + 2-Oxoglutarate <=> Succinate semialdehyde + L-Glutamate (R01648, EC 2.6.1.19). Catalysed by 4-aminobutyrate aminotransferase: gabT (BMA10229_2125).
3) Succinate semialdehyde => Succinate. Succinate semialdehyde + NAD+ + H2O <=> Succinate + NADH + H+ (R00713, EC 1.2.1.16). Catalysed by succinate-semialdehyde dehydrogenase / glutarate-semialdehyde dehydrogenase: gabD (BMA10229_2123). Alternatively: Succinate semialdehyde + NADP+ + H2O <=> Succinate + NADPH + H+ (R00714, EC 1.2.1.16, 1.2.1.79). Catalysed by succinate-semialdehyde dehydrogenase / glutarate-semialdehyde dehydrogenase: gabD.

[Further reactions]
  L-Glutamate <=> Ammonia + 2-Oxoglutarate. L-Glutamate + NAD+ + H2O <=> 2-Oxoglutarate + Ammonia + NADH + H+ (R00243, EC 1.4.1.3). Catalysed by glutamate dehydrogenase (NAD(P)+): gdhA (BMA10229_A1212).
  L-Glutamate <=> Ammonia + 2-Oxoglutarate. L-Glutamate + NADP+ + H2O <=> 2-Oxoglutarate + Ammonia + NADPH + H+ (R00248, EC 1.4.1.13, 1.4.1.3). Catalysed by glutamate dehydrogenase (NAD(P)+): gdhA; glutamate synthase (NADPH) large chain: gltB (BMA10229_A1767); glutamate synthase (NADPH) small chain: gltD (BMA10229_A1768).
  L-Glutamine + 2-Oxoglutarate => L-Glutamate. 2 L-Glutamate + NADP+ <=> L-Glutamine + 2-Oxoglutarate + NADPH + H+ (R00114, EC 1.4.1.13). Catalysed by glutamate synthase (NADPH) large chain: gltB; glutamate synthase (NADPH) small chain: gltD.
  L-Glutamate => L-Glutamine. ATP + L-Glutamate + Ammonia <=> ADP + Orthophosphate + L-Glutamine (R00253, EC 6.3.1.2). Catalysed by glutamine synthetase: BMA10229_A2930, glnA (BMA10229_A3067).
  L-Glutamine => Ammonia + L-Glutamate. L-Glutamine + H2O <=> L-Glutamate + Ammonia (R00256, EC 3.5.1.2, 6.3.5.5). Catalysed by glutaminase: glsA (BMA10229_0029); carbamoyl-phosphate synthase large subunit: carB (BMA10229_A0585); carbamoyl-phosphate synthase small subunit: carA (BMA10229_A0587).
  L-Glutamine => Carbamoyl phosphate. 2 ATP + L-Glutamine + HCO3- + H2O <=> 2 ADP + Orthophosphate + L-Glutamate + Carbamoyl phosphate (R00575, EC 6.3.5.5). Catalysed by carbamoyl-phosphate synthase large subunit: carB; carbamoyl-phosphate synthase small subunit: carA.
  L-Glutamine => D-Glucosamine 6-phosphate. L-Glutamine + D-Fructose 6-phosphate <=> L-Glutamate + D-Glucosamine 6-phosphate (R00768, EC 2.6.1.16). Catalysed by glutamine---fructose-6-phosphate transaminase (isomerizing): glmS-2 (BMA10229_A2042), glmS-1 (BMA10229_A0636), BMA10229_A1448.
  L-Glutamine => 5-Phosphoribosylamine. 5-Phosphoribosylamine + Diphosphate + L-Glutamate <=> L-Glutamine + 5-Phospho-alpha-D-ribose 1-diphosphate + H2O (R01072, EC 2.4.2.14). Catalysed by amidophosphoribosyltransferase: purF (BMA10229_1864).
  (S)-1-Pyrroline-5-carboxylate <=> L-Glutamate. (S)-1-Pyrroline-5-carboxylate + NAD+ + 2 H2O <=> L-Glutamate + NADH + H+ (R00707, EC 1.2.1.88). Catalysed by RHH-type transcriptional regulator, proline utilization regulon repressor / proline dehydrogenase / delta 1-pyrroline-5-carboxylate dehydrogenase: putA (BMA10229_A1576).
  (S)-1-Pyrroline-5-carboxylate <=> L-Glutamate. (S)-1-Pyrroline-5-carboxylate + NADP+ + 2 H2O <=> L-Glutamate + NADPH + H+ (R00708, EC 1.2.1.88). Catalysed by RHH-type transcriptional regulator, proline utilization regulon repressor / proline dehydrogenase / delta 1-pyrroline-5-carboxylate dehydrogenase: putA.
  L-Aspartate => Oxaloacetate. L-Aspartate + H2O + Oxygen <=> Oxaloacetate + Ammonia + Hydrogen peroxide (R00357, EC 1.4.3.16). Catalysed by L-aspartate oxidase: nadB (BMA10229_A1024).
  L-Asparagine => L-Aspartate. L-Asparagine + H2O <=> L-Aspartate + Ammonia (R00485, EC 3.5.1.1). Catalysed by L-asparaginase: BMA10229_A3402; L-asparaginase / beta-aspartyl-peptidase: iaaA (BMA10229_0236).
  L-Aspartate <=> L-Asparagine. ATP + L-Aspartate + L-Glutamine + H2O <=> AMP + Diphosphate + L-Asparagine + L-Glutamate (R00578, EC 6.3.5.4). Catalysed by asparagine synthase (glutamine-hydrolysing): asnB_1 (BMA10229_0082), BMA10229_A2366, asnB_2 (BMA10229_1221).
  L-Aspartate => N6-(1,2-Dicarboxyethyl)-AMP. GTP + IMP + L-Aspartate <=> GDP + Orthophosphate + N6-(1,2-Dicarboxyethyl)-AMP (R01135, EC 6.3.4.4). Catalysed by adenylosuccinate synthase: purA (BMA10229_A0073).
  N6-(1,2-Dicarboxyethyl)-AMP => Fumarate. N6-(1,2-Dicarboxyethyl)-AMP <=> Fumarate + AMP (R01083, EC 4.3.2.2). Catalysed by adenylosuccinate lyase: purB (BMA10229_A1216).
  L-Aspartate => N-Carbamoyl-L-aspartate. Carbamoyl phosphate + L-Aspartate <=> Orthophosphate + N-Carbamoyl-L-aspartate (R01397, EC 2.1.3.2). Catalysed by aspartate carbamoyltransferase catalytic subunit: pyrB (BMA10229_A2749).
  L-Aspartate => N-(L-Arginino)succinate. ATP + L-Citrulline + L-Aspartate <=> AMP + Diphosphate + N-(L-Arginino)succinate (R01954, EC 6.3.4.5). Catalysed by argininosuccinate synthase: argG (BMA10229_A2061).
  N-(L-Arginino)succinate => Fumarate. N-(L-Arginino)succinate <=> Fumarate + L-Arginine (R01086, EC 4.3.2.1). Catalysed by argininosuccinate lyase: argH (BMA10229_A2991), BMA10229_A3192.

The pathway described above: Alanine, aspartate and glutamate metabolism - Burkholderia mallei NCTC 10229
KEGG pathway bml00250
Class: Metabolism > Amino acid metabolism
